EMBL GEMs Helicobacter macacae MIT 99 5501: Alternate Carbon Metabolism
Organism: Helicobacter macacae MIT 99 5501
21 reactions and 17 genes.
The model file names no subsystems; reactions are grouped by the subsystem or pathway that their identifiers have in BiGG, VMH, KEGG or MetaCyc, so a group may be only a fragment of its pathway.

1. Arabinose-5-phosphate isomerase, EC 5.3.1.13
   D-Ribulose 5-phosphate <-> D-Arabinose 5-phosphate  (cytosol)
   Genes: WP_023926714.1

2. Aldehyde dehydrogenase (acetaldehyde, NAD), EC 1.2.1.5
   Acetaldehyde + H2O + NAD+ -> Acetate + 2 H+ + NADH  (cytosol)
   Genes: WP_023927517.1

3. Aldehyde dehydrogenase (acetaldehyde, NADP), EC 1.2.1.5
   Acetaldehyde + H2O + NADP+ -> Acetate + 2 H+ + NADPH  (cytosol)
   Genes: WP_023927517.1

4. Aldehyde dehydrogenase (propanal, NADP)
   H2O + NADP+ + Propanal -> 2 H+ + NADPH + Propionate (n-C3:0)  (cytosol)
   Genes: WP_023927517.1

5. Propionate kinase, EC 2.7.2.15
   ADP + Propanoyl phosphate <-> ATP + Propionate (n-C3:0)  (cytosol)
   Genes: WP_023927487.1

6. Fructose-1-phosphate kinase, EC 2.7.1.56
   ATP + D-Fructose 1-phosphate -> ADP + D-Fructose 1,6-bisphosphate + H+  (cytosol)

7. Glycerol-3-phosphate dehydrogenase (NADP), EC 1.1.1.94
   Glycerol 3-phosphate + NADP+ <-> Dihydroxyacetone phosphate + H+ + NADPH  (cytosol)
   Genes: WP_023927053.1

8. Ketoinositol reductase
   Myo-Inositol + NADP+ <-> H+ + NADPH + 2-Inosose  (cytosol)

9. Lactaldehyde dehydrogenase, EC 1.2.1.22
   H2O + L-Lactaldehyde + NAD+ -> 2 H+ + L-Lactate + NADH  (cytosol)
   Genes: WP_023927517.1

10. Lacaldehyde reductase (S-propane-1,2-diol forming), EC 1.1.1.77
   H+ + L-Lactaldehyde + NADH <-> (S)-Propane-1,2-diol + NAD+  (cytosol)
   Genes: WP_084330384.1

11. 2-Oxobutanoate formate lyase, EC 2.3.1.54
   2-Oxobutanoate + CoA -> Formate + Propanoyl-CoA  (cytosol)
   Genes: WP_023926916.1 or (WP_023926916.1 and WP_023928778.1)

12. 2-methylcitrate synthase, EC 2.3.3.5
   H2O + Oxaloacetate + Propanoyl-CoA -> 2-Methylcitrate + CoA + H+  (cytosol)
   Genes: WP_023928140.1

13. 2-methylcitrate dehydratase, EC 4.2.1.79
   2-Methylcitrate -> Cis-2-Methylaconitate + H2O  (cytosol)
   Genes: WP_023928139.1

14. 2-methylisocitrate dehydratase, EC 4.2.1.99
   Cis-2-Methylaconitate + H2O <-> Methylisocitrate  (cytosol)

15. Methylisocitrate lyase, EC 4.1.3.30
   Methylisocitrate <-> Pyruvate + Succinate  (cytosol)
   Genes: WP_023928141.1

16. Phosphate acetyltransferase, EC 2.3.1.8
   Phosphate + Propanoyl-CoA -> CoA + Propanoyl phosphate  (cytosol)
   Genes: WP_023927667.1

17. Phosphoglycolate phosphatase, EC 3.1.3.18
   2-Phosphoglycolate + H2O -> Glycolate + Phosphate  (cytosol)
   Genes: WP_084330412.1

18. Phosphomannomutase, EC 5.4.2.8
   D-Mannose 1-phosphate <-> D-Mannose 6-phosphate  (cytosol)
   Genes: WP_034561115.1

19. Mannose-6-phosphate isomerase, EC 5.3.1.8
   D-Mannose 6-phosphate <-> D-Fructose 6-phosphate  (cytosol)
   Genes: WP_084330387.1

20. Ribokinase, EC 2.7.1.15
   ATP + D-Ribose -> ADP + H+ + Alpha-D-Ribose 5-phosphate  (cytosol)

21. UDPglucose 4-epimerase, EC 5.1.3.2
   UDPglucose <-> UDPgalactose  (cytosol)
   Genes: WP_023926822.1 or WP_023928044.1 or WP_023928541.1